# De Novo Triacylglycerol Biosynthesis TG(16:1(9Z)/14:0/20:5(5Z,8Z,11Z,14Z,17Z)) (SMP0154430)

Organism: Bos taurus
Category: Metabolite Pathway / Metabolic
Propagated by homology from SMP0021192

## Summary
A triglyceride (TG, triacylglycerol, TAG, or triacylglyceride) is an ester derived from glycerol and three fatty acids. Triglycerides are the main constituents of body fat in humans and other animals, as well as vegetable fat. They are also present in the blood to enable the bidirectional transference of adipose fat and blood glucose from the liver, and are a major component of human skin oils. (Wikipedia) De novo biosynthesis of triglycerides is also known as the phosphatidic acid pathway, and it is mainly associated with the liver and adipose tissue. All membrane-localized enzymes are coloured dark green in the image. First, dihydroxyacetone phosphate (or glycerone phosphate) from glycolysis is used by the cytosolic enzyme glycerol-3-phosphate dehydrogenase [NAD(+)] to synthesize sn-glycerol 3-phosphate. Second, the mitochondrial outer membrane enzyme glycerol-3-phosphate acyltransferase esterifies an acyl-group to the sn-1 position of sn-glycerol 3-phosphate to form 1-acyl-sn-glycerol 3-phosphate (lysophosphatidic acid or LPA). The next three steps are localized to the endoplasmic reticulum membrane. The enzyme 1-acyl-sn-glycerol-3-phosphate acyltransferase converts LPA into phosphatidic acid (1,2-diacyl-sn-glycerol 3-phosphate) by esterifying an acyl-group to the sn-2 position of the glycerol backbone. Next, magnesium-dependent phosphatidate phosphatase catalyzes the conversion of phosphatidic acid into diacylglycerol. Last, the enzyme diacylglycerol O-acyltransferase synthesizes triacylglycerol from diacylglycerol and a fatty acyl-CoA.

## Reactions among these elements
1. Dihydroxyacetone phosphate + NADH => Glycerol 3-phosphate + NAD; enzyme: Glycerol-3-phosphate dehydrogenase [NAD(+)], cytoplasmic (GPD1)
2. Palmitoleyl-CoA + Glycerol 3-phosphate => Coenzyme A + LysoPA(16:1(9Z)/0:0); enzyme: Glycerol-3-phosphate acyltransferase (GNPAT), glycerol-3-phosphate acyltransferase
3. LysoPA(16:1(9Z)/0:0) + Tetradecanoyl-CoA  => Coenzyme A + PA(16:1(9Z)/14:0); enzyme: 1-Acyl-sn-glycerol-3-phosphate acyltransferase
4. PA(16:1(9Z)/14:0) + Water => DG(16:1(9Z)/14:0/0:0) + Phosphate; enzyme: Phosphatidate phosphatase
5. DG(16:1(9Z)/14:0/0:0) + Eicosapentaenoyl-CoA => TG(16:1(9Z)/14:0/20:5(5Z,8Z,11Z,14Z,17Z)) + Coenzyme A; enzyme: Diacylglycerol O-acyltransferase

## Proteins
Glycerol-3-phosphate dehydrogenase [NAD(+)], cytoplasmic (GPD1, Q5EA88)

## Metabolites
Coenzyme A; DG(16:1(9Z)/14:0/0:0); Dihydroxyacetone phosphate; Eicosapentaenoyl-CoA; Glycerol 3-phosphate; Hydrogen Ion; LysoPA(16:1(9Z)/0:0); NAD; NADH; PA(16:1(9Z)/14:0); Palmitoleyl-CoA; Phosphate; Tetradecanoyl-CoA ; TG(16:1(9Z)/14:0/20:5(5Z,8Z,11Z,14Z,17Z)); Water

## References
PMID 16305752, PMID 16276094, PMID 11860120, PMID 19393038, PMID 11827942, PMID 12077321